Path2Models BMID000000141527: Tryptophan metabolism
Organism: Clostridiales genomosp. BVAB3 (strain UPII9-5)
1 reaction and 1 gene.
The model assigns no subsystems; reactions are grouped by the KEGG pathway of their KEGG reaction, so a group may be only a fragment of its pathway. Arrows are two-way because the pipeline did not curate directions.

1. (S)-3-Hydroxybutanoyl-CoA:NAD+ oxidoreductase, EC 1.1.1.157, 1.1.1.211, 1.1.1.35
   H(+) + NADH(2-) + acetoacetyl-CoA(4-) ⇌ (S)-3-hydroxybutanoyl-CoA(4-) + NAD(+)  (intracellular)
   Genes: HMPREF0868_1448